Cardiolipin Biosynthesis CL(18:0/16:0/18:1(11Z)/18:1(9Z)) (SMP0069394, PW070407)

Organism: Mus musculus
Category: Metabolic

Summary:
Cardiolipin (CL) is an important component of the inner mitochondrial membrane where it constitutes about 20% of the total lipid composition. It is essential for the optimal function of numerous enzymes that are involved in mitochondrial energy metabolism (Wikipedia). Cardiolipin biosynthesis occurs mainly in the mitochondria, but there also exists an alternative synthesis route for CDP-diacylglycerol that takes place in the endoplasmic reticulum. This second route may supplement this pathway. All membrane-localized enzymes are coloured dark green in the image. First, dihydroxyacetone phosphate (or glycerone phosphate) from glycolysis is used by the cytosolic enzyme glycerol-3-phosphate dehydrogenase [NAD(+)] to synthesize sn-glycerol 3-phosphate. Second, the mitochondrial outer membrane enzyme glycerol-3-phosphate acyltransferase esterifies an acyl-group to the sn-1 position of sn-glycerol 3-phosphate to form 1-acyl-sn-glycerol 3-phosphate (lysophosphatidic acid or LPA). Third, the enzyme 1-acyl-sn-glycerol-3-phosphate acyltransferase converts LPA into phosphatidic acid (PA or 1,2-diacyl-sn-glycerol 3-phosphate) by esterifying an acyl-group to the sn-2 position of the glycerol backbone. PA is then transferred to the inner mitochondrial membrane to continue cardiolipin synthesis. Fourth, magnesium-dependent phosphatidate cytidylyltransferase catalyzes the conversion of PA into CDP-diacylglycerol. Fifth, CDP-diacylglycerol--glycerol-3-phosphate 3-phosphatidyltransferase synthesizes phosphatidylglycerophosphate (PGP). Sixth, phosphatidylglycerophosphatase and protein-tyrosine phosphatase dephosphorylates PGP to form phosphatidylglycerol (PG). Last, cardiolipin synthase catalyzes the synthesis of cardiolipin by transferring a phosphatidyl group from a second CDP-diacylglycerol to PG. It requires a divalent metal cation cofactor.

Proteins:
Glycerol-3-phosphate acyltransferase 1, mitochondrial (Gpam, Q61586); Phosphatidylglycerophosphatase and protein-tyrosine phosphatase 1 (Ptpmt1, Q66GT5); CDP-diacylglycerol--glycerol-3-phosphate 3-phosphatidyltransferase, mitochondrial (Pgs1, Q8BHF7); Phosphatidate cytidylyltransferase 2 (Cds2, Q99L43); 1-acyl-sn-glycerol-3-phosphate acyltransferase epsilon (Agpat5, Q9D1E8); Cardiolipin synthase (CMP-forming) (Crls1, Q80ZM8); Glycerol-3-phosphate dehydrogenase [NAD(+)], cytoplasmic (Gpd1, P13707)

Metabolites:
CDP-DG(18:0/16:0); CDP-DG(18:1(11Z)/18:1(9Z)); CL(18:0/16:0/18:1(11Z)/18:1(9Z)); Coenzyme A; Cytidine monophosphate; Cytidine triphosphate; Dihydroxyacetone phosphate; Glycerol 3-phosphate; Hydrogen Ion; LPA(18:0/0:0); NAD; NADH; PA(18:0/16:0); PG(18:0/16:0); PGP(18:0/16:0); Palmityl-CoA; Phosphate; Pyrophosphate; Stearoyl-CoA; Water

Reactions and transport:
1. NADH + Dihydroxyacetone phosphate + Hydrogen Ion => NAD + Glycerol 3-phosphate; catalysed by Glycerol-3-phosphate dehydrogenase [NAD(+)], cytoplasmic (Gpd1)
2. Stearoyl-CoA + Glycerol 3-phosphate => Coenzyme A + LPA(18:0/0:0); catalysed by Glycerol-3-phosphate acyltransferase 1, mitochondrial (Gpam)
3. LPA(18:0/0:0) + Palmityl-CoA => Coenzyme A + PA(18:0/16:0); catalysed by 1-acyl-sn-glycerol-3-phosphate acyltransferase epsilon (Agpat5)
4. Transport: PA(18:0/16:0) [Mitochondrial Outer Membrane] => PA(18:0/16:0) [Mitochondrial Inner Membrane]
5. Cytidine triphosphate + PA(18:0/16:0) => Pyrophosphate + CDP-DG(18:0/16:0); catalysed by Phosphatidate cytidylyltransferase 2 (Cds2); EC 2.7.7.41
6. CDP-DG(18:0/16:0) + Glycerol 3-phosphate => Cytidine monophosphate + PGP(18:0/16:0); catalysed by CDP-diacylglycerol--glycerol-3-phosphate 3-phosphatidyltransferase, mitochondrial (Pgs1); EC 2.7.8.5
7. Water + PGP(18:0/16:0) => PG(18:0/16:0) + Phosphate; catalysed by Phosphatidylglycerophosphatase and protein-tyrosine phosphatase 1 (Ptpmt1)
8. CDP-DG(18:1(11Z)/18:1(9Z)) + PG(18:0/16:0) => Cytidine monophosphate + CL(18:0/16:0/18:1(11Z)/18:1(9Z)); catalysed by Cardiolipin synthase (CMP-forming) (Crls1)

Linked pathways:
Glycolysis via Dihydroxyacetone phosphate